# Cardiolipin Biosynthesis CL(i-13:0/i-18:0/i-22:0/i-15:0) (SMP0059151, PW060090)

Organism: Homo sapiens
Category: Disease

## Steps
1. NADH + Dihydroxyacetone phosphate + Hydrogen Ion => NAD + Glycerol 3-phosphate; enzyme: Glycerol-3-phosphate dehydrogenase [NAD(+)], cytoplasmic (GPD1)
2. Isotridecanoyl-CoA + Glycerol 3-phosphate => Coenzyme A + LPA(i-13:0/0:0); enzyme: Glycerol-3-phosphate acyltransferase 1, mitochondrial (GPAM)
3. LPA(i-13:0/0:0) + Isooctadecanoyl-CoA => Coenzyme A + PA(i-13:0/i-18:0); enzyme: 1-acyl-sn-glycerol-3-phosphate acyltransferase epsilon (AGPAT5)
4. Cytidine triphosphate + PA(i-13:0/i-18:0) => CDP-DG(i-13:0/i-18:0) + Pyrophosphate; enzyme: Phosphatidate cytidylyltransferase 2 (CDS2); EC 2.7.7.41
5. CDP-DG(i-13:0/i-18:0) + Glycerol 3-phosphate => Cytidine monophosphate + PGP(i-13:0/i-18:0); enzyme: CDP-diacylglycerol--glycerol-3-phosphate 3-phosphatidyltransferase, mitochondrial (PGS1); EC 2.7.8.5
6. PGP(i-13:0/i-18:0) + Water => PG(i-13:0/i-18:0) + Phosphate; enzyme: Phosphatidylglycerophosphatase and protein-tyrosine phosphatase 1 (PTPMT1)
7. PG(i-13:0/i-18:0) + CDP-DG(i-22:0/i-15:0) => Cytidine monophosphate + CL(i-13:0/i-18:0/i-22:0/i-15:0); enzyme: Cardiolipin synthase (CRLS1)

## Linked pathways
Glycolysis via Dihydroxyacetone phosphate

## Proteins
Phosphatidate cytidylyltransferase 2 (CDS2, O95674); Cardiolipin synthase (CRLS1, Q9UJA2); CDP-diacylglycerol--glycerol-3-phosphate 3-phosphatidyltransferase, mitochondrial (PGS1, Q32NB8); Glycerol-3-phosphate acyltransferase 1, mitochondrial (GPAM, Q9HCL2); Glycerol-3-phosphate dehydrogenase [NAD(+)], cytoplasmic (GPD1, P21695); Phosphatidylglycerophosphatase and protein-tyrosine phosphatase 1 (PTPMT1, Q8WUK0); 1-acyl-sn-glycerol-3-phosphate acyltransferase epsilon (AGPAT5, Q9NUQ2)

## Metabolites
CDP-DG(i-13:0/i-18:0); CDP-DG(i-22:0/i-15:0); CL(i-13:0/i-18:0/i-22:0/i-15:0); Coenzyme A; Cytidine monophosphate; Cytidine triphosphate; Dihydroxyacetone phosphate; Glycerol 3-phosphate; Hydrogen Ion; Isooctadecanoyl-CoA; Isotridecanoyl-CoA; LPA(i-13:0/0:0); NAD; NADH; PA(i-13:0/i-18:0); PG(i-13:0/i-18:0); PGP(i-13:0/i-18:0); Phosphate; Pyrophosphate; Water

## Summary
Cardiolipin (CL) is an important component of the inner mitochondrial membrane where it constitutes about 20% of the total lipid composition. It is essential for the optimal function of numerous enzymes that are involved in mitochondrial energy metabolism. (Wikipedia) Cardiolipin biosynthesis occurs mainly in the mitochondria, but there also exists an alternative synthesis route for CDP-diacylglycerol that takes place in the endoplasmic reticulum. This second route may supplement this pathway. All membrane-localized enzymes are coloured dark green in the image. First, dihydroxyacetone phosphate (or glycerone phosphate) from glycolysis is used by the cytosolic enzyme glycerol-3-phosphate dehydrogenase [NAD(+)] to synthesize sn-glycerol 3-phosphate. Second, the mitochondrial outer membrane enzyme glycerol-3-phosphate acyltransferase esterifies an acyl-group to the sn-1 position of sn-glycerol 3-phosphate to form 1-acyl-sn-glycerol 3-phosphate (lysophosphatidic acid or LPA). Third, the enzyme 1-acyl-sn-glycerol-3-phosphate acyltransferase converts LPA into phosphatidic acid (PA or 1,2-diacyl-sn-glycerol 3-phosphate) by esterifying an acyl-group to the sn-2 position of the glycerol backbone. PA is then transferred to the inner mitochondrial membrane to continue cardiolipin synthesis. Fourth, magnesium-dependent phosphatidate cytidylyltransferase catalyzes the conversion of PA into CDP-diacylglycerol. Fifth, CDP-diacylglycerol--glycerol-3-phosphate 3-phosphatidyltransferase synthesizes phosphatidylglycerophosphate (PGP). Sixth, phosphatidylglycerophosphatase and protein-tyrosine phosphatase dephosphorylates PGP to form phosphatidylglycerol (PG). Last, cardiolipin synthase catalyzes the synthesis of cardiolipin by transferring a phosphatidyl group from a second CDP-diacylglycerol to PG. It requires a divalent metal cation cofactor. Newly synthesized cardiolipins undergo remodeling, a process carried out by the enzyme tafazzin. A mutated tafazzin gene disrupts this post-synthetic remodeling and causes Barth syndrome (BTHS), an X-linked human disease (PMID: 16973164). BTHS patients seem to lack acyl specificity and consequently, many potential cardiolipin species can exist (PMID: 16226238).

## References
PMID 16678169, PMID 21173190, PMID 22409430, PMID 18238778, PMID 16460752, PMID 24549054, PMID 7772607, PMID 14702039, PMID 17974005